Drug metabolism in Homo sapiens (part 1 of 4)
Subsystem of blankName (saracardoso/Metabolic_Models), a genome-scale metabolic model of Homo sapiens. It holds 572 reactions and 55 genes.

reaction | equation | compartment | EC | gene rule | PMID
uptake of 1-OH-midazolam-glucuronide into hepatocytes | 1'-OH-midazolam-glucuronide [extracellular] → 1'-OH-midazolam-glucuronide [cytosol] | several | - | - | 17498391 Closed in the default model.
beta oxidation of 3-S-hydroxy-pravastatin-CoA to tatranor-CoA derivative in hepatocytes, mitochondria | 2 CoA + 2 FAD + 2 H2O + 2 NAD+ + 3'-S-hydroxy-pravastatin-CoA → 2 acetyl-CoA + 2 FADH2 + 2 H+ + 2 NADH + O2 + 3'-S-hydroxy-pravastatin-tetranor-CoA | mitochondria | 1.3.99.-, 4.2.1.17, 1.1.1.211, 2.3.1.16 | ACADVL or HADHA or HADHB | 1680649
3HPVSTETCOAitm | 3'-S-hydroxy-pravastatin-tetranor-CoA [mitochondria] ⇌ 3'-S-hydroxy-pravastatin-tetranor-CoA [cytosol] | several | - | - | -
3HPVSTEThc | H2O + 3'-S-hydroxy-pravastatin-tetranor-CoA → CoA + H+ + 3'-S-hydroxy-pravastatin-tetranor | cytosol | - | - | -
efflux of 3-S-hydroxy-pravastatin-tetranor into bile | ATP [cytosol] + H2O [cytosol] + 3'-S-hydroxy-pravastatin-tetranor [cytosol] → ADP [cytosol] + H+ [cytosol] + Pi [cytosol] + 3'-S-hydroxy-pravastatin-tetranor [extracellular] | several | - | ABCC2 or ABCB11 or ABCG2 | 16714062, 17177112 Closed in the default model.
exit of 3-S-hydroxy-pravastatin-tetranor into hepatic vein | 3'-S-hydroxy-pravastatin-tetranor [cytosol] ⇌ 3'-S-hydroxy-pravastatin-tetranor [extracellular] | several | - | - | 1680649, 11192473, 9804052, 16714062, 18563955
formation of 3-methoxy-acetaminophen in hepatocytes | SAM + 3-hydroxy-acetaminophen → H+ + SAH + 3-methoxy-acetaminophen | cytosol | - | - | 6705983, 3936286, 12418493 Closed in the default model.
sulphation of 3-methoxy-acetaminophen in hepatocytes | PAPS + SAH + 3-methoxy-acetaminophen → PAP + SAM + sulphate-conjugate-3-methoxy-acetaminophen | cytosol | - | - | 1026559, 11215692 Closed in the default model.
efflux of sulphate-conjugate-3-methoxy-acetaminophen into hepatic vein | ATP [cytosol] + H2O [cytosol] + sulphate-conjugate-3-methoxy-acetaminophen [cytosol] → ADP [cytosol] + H+ [cytosol] + Pi [cytosol] + sulphate-conjugate-3-methoxy-acetaminophen [extracellular] | several | - | - | 1026559, 11215692 Closed in the default model.
3MEACMPitr | 3-methoxy-acetaminophen [cytosol] → 3-methoxy-acetaminophen [endoplasmic reticulum] | several | - | - | - Closed in the default model.
glucuronidation of 3-methoxy-acetaminophen in hepatocytes | SAH + UDP-glucuronate + 3-methoxy-acetaminophen → SAM + UDP + glucuronide-conjugate of 3-methoxy-acetaminophen | endoplasmic reticulum | 2.4.1.17 | UGT1A6 or UGT1A9 or UGT1A1 | 1026559, 11215692 Closed in the default model.
efflux of 3-OH-acetaminophen into hepatic vein | ATP [cytosol] + H2O [cytosol] + 3-hydroxy-acetaminophen [cytosol] → ADP [cytosol] + H+ [cytosol] + Pi [cytosol] + 3-hydroxy-acetaminophen [extracellular] | several | - | - | 1026559, 11215692 Closed in the default model.
oxidation of 3-alpha-iso-pravastatin to 5,6-epoxy-3-alpha-iso-pravastatin in hepatocytes | H+ + NADPH + O2 + 3-alpha-iso-pravastatin → H2O + NADP+ + 5,6-epoxy-3-alpha-iso-pravastatin | endoplasmic reticulum | 1.14.13.- | CYP3A4 | 9929499, 1680649, 9804052, 11192474 Closed in the default model.
56EPPVSitr | 5,6-epoxy-3-alpha-iso-pravastatin [endoplasmic reticulum] → 5,6-epoxy-3-alpha-iso-pravastatin [cytosol] | several | - | - | - Closed in the default model.
efflux of 5,6-epoxy-3-alpha-iso-pravastatin into bile | ATP [cytosol] + H2O [cytosol] + 5,6-epoxy-3-alpha-iso-pravastatin [cytosol] → ADP [cytosol] + H+ [cytosol] + Pi [cytosol] + 5,6-epoxy-3-alpha-iso-pravastatin [extracellular] | several | - | ABCC2 or ABCB11 or ABCG2 | 16714062, 17177112 Closed in the default model.
exit of 5,6-epoxy-3-alpha-iso-pravastatin into hepatic vein | 5,6-epoxy-3-alpha-iso-pravastatin [cytosol] → 5,6-epoxy-3-alpha-iso-pravastatin [extracellular] | several | - | - | 1680649, 11192473, 9804052, 16714062, 18563955 Closed in the default model.
exit of 5-hydroxy-fluvastatin-glucuronide into hepatic vein for excretion in urine | 5-hydroxy-fluvastatin-glucuronide [cytosol] → 5-hydroxy-fluvastatin-glucuronide [extracellular] | several | - | - | 8104114, 11368292 Closed in the default model.
conversion of 6-beta-carboxy simvastatin lactone to acid form | H2O + 6'-beta-carboxy-simvastatin-lactone form → H+ + 6'-beta-carboxy-simvastatin-acid form | cytosol | 3.1.1.2 | PON3 | 1976071, 9321523 Closed in the default model.
efflux of 6-beta-carboxy-simvastatin-acid form into bile | ATP [cytosol] + H2O [cytosol] + 6'-beta-carboxy-simvastatin-acid form [cytosol] → ADP [cytosol] + H+ [cytosol] + Pi [cytosol] + 6'-beta-carboxy-simvastatin-acid form [extracellular] | several | - | - | - Closed in the default model.
uptake of 6-beta-hydroxy-lovastatin by hepatocytes | 6'-beta-hydroxy-lovastatin lactone form [extracellular] → 6'-beta-hydroxy-lovastatin lactone form [cytosol] | several | - | - | 16714062, 19785645 Closed in the default model.
conversion of lactone form of 6-beta-hydroxy-lovastatin to acid form | H2O + 6'-beta-hydroxy-lovastatin lactone form → H+ + 6'-beta-hydroxy-lovastatin-acid form | cytosol | 3.1.1.2 | PON3 | 7905377 Closed in the default model.
acid catalyzed rearrangement of 6-beta-hydroxy-lovastatin-acid form | 6'-beta-hydroxy-lovastatin-acid form → 3'-hydroxy-iso-delta-4',5'-hydroxy acid form of lovastatin | cytosol | - | - | 7905377 Closed in the default model.
release of 3-hydroxy-iso-delta-4,5-hydroxy acid form of lovastatin into bile | ATP [cytosol] + H2O [cytosol] + 3'-hydroxy-iso-delta-4',5'-hydroxy acid form of lovastatin [cytosol] → ADP [cytosol] + H+ [cytosol] + Pi [cytosol] + 3'-hydroxy-iso-delta-4',5'-hydroxy acid form of lovastatin [extracellular] | several | - | ABCB1 | - Closed in the default model.
conversion of 6-beta-hydroxy-methyl simvastatin lactone to acid form | H2O + 6'-beta-hydroxy-methyl-simvastatin-lactone form → H+ + 6'-beta-hydroxy-methyl-simvastatin-acid form | cytosol | 3.1.1.2 | PON3 | 1976071, 9321523 Closed in the default model.
efflux of 6-beta-hydroxy-methyl-simvastatin-acid into bile | ATP [cytosol] + H2O [cytosol] + 6'-beta-hydroxy-methyl-simvastatin-acid form [cytosol] → ADP [cytosol] + H+ [cytosol] + Pi [cytosol] + 6'-beta-hydroxy-methyl-simvastatin-acid form [extracellular] | several | - | - | - Closed in the default model.
uptake of 6-exomethylene-lovastatin by hepatocytes | 6'-exomethylene-lovastatin lactone form [extracellular] → 6'-exomethylene-lovastatin lactone form [cytosol] | several | - | - | 16714062, 19785645 Closed in the default model.
conversion of lactone form of 6-exomethylene-lovastatin to acid form | H2O + 6'-exomethylene-lovastatin lactone form → H+ + 6'-exomethylene-lovastatin-acid form | cytosol | 3.1.1.2 | PON3 | 9929499, 15772423, 1929403 Closed in the default model.
release of 6-exomethylene-lovastatin-acid form into bile | ATP [cytosol] + H2O [cytosol] + 6'-exomethylene-lovastatin-acid form [cytosol] → ADP [cytosol] + H+ [cytosol] + Pi [cytosol] + 6'-exomethylene-lovastatin-acid form [extracellular] | several | - | ABCB1 | - Closed in the default model.
exit of 6-hydroxy-fluvastatin-glucuronide into hepatic vein for excretion in urine | 6-hydroxy-fluvastatin-glucuronide [cytosol] → 6-hydroxy-fluvastatin-glucuronide [extracellular] | several | - | - | 8104114, 11368292 Closed in the default model.
efflux of 6-hydroxy-fluvastatin into bile for excretion into faeces | ATP [cytosol] + H2O [cytosol] + 6-hydroxy-fluvastatin [cytosol] → ADP [cytosol] + H+ [cytosol] + Pi [cytosol] + 6-hydroxy-fluvastatin [extracellular] | several | - | - | - Closed in the default model.
oxidation of 3-alpha-iso-pravastatin to 7-hydroxy-3-alpha-iso-pravastatin in hepatocytes | H+ + NADPH + O2 + 3-alpha-iso-pravastatin → H2O + NADP+ + 7-hydroxy-3-alpha-iso-pravastatin | endoplasmic reticulum | 1.14.13.- | CYP3A4 | 9929499, 1680649, 9804052, 11192474 Closed in the default model.
7HPVSitr | 7-hydroxy-3-alpha-iso-pravastatin [endoplasmic reticulum] → 7-hydroxy-3-alpha-iso-pravastatin [cytosol] | several | - | - | - Closed in the default model.
efflux of 7-hydroxy-3-alpha-iso-pravastatin into bile | ATP [cytosol] + H2O [cytosol] + 7-hydroxy-3-alpha-iso-pravastatin [cytosol] → ADP [cytosol] + H+ [cytosol] + Pi [cytosol] + 7-hydroxy-3-alpha-iso-pravastatin [extracellular] | several | - | ABCC2 or ABCB11 or ABCG2 | 16714062, 17177112 Closed in the default model.
exit of 7-hydroxy-3-alpha-iso-pravastatin into hepatic vein | 7-hydroxy-3-alpha-iso-pravastatin [cytosol] → 7-hydroxy-3-alpha-iso-pravastatin [extracellular] | several | - | - | 1680649, 11192473, 9804052, 16714062, 18563955 Closed in the default model.
uptake of allopurinol by the enterocytes | H+ [extracellular] + allopurinol [extracellular] → H+ [cytosol] + allopurinol [cytosol] | several | - | SLC28A3 | 17655371 Closed in the default model.
oxidation of allopurinol to oxypurinol in hepatocytes | H2O + O2 + allopurinol → H2O2 + oxypurinol | cytosol | 1.17.3.2, 1.2.3.1 | AOX1 or XDH | 17655371
conjugation of oxypurinol to oxypurinol-1-riboside | oxypurinol + udp-ribose → H+ + UDP + oxypurinol-1-riboside | cytosol | - | - | 17655371 Closed in the default model.
release of oxypurinol-1-riboside into hepatic vein | oxypurinol-1-riboside [cytosol] → oxypurinol-1-riboside [extracellular] | several | - | - | 17655371 Closed in the default model.
conjugation of oxypurinol to oxypurinol-7-riboside | oxypurinol + udp-ribose → H+ + UDP + oxypurinol-7-riboside | cytosol | - | - | 17655371 Closed in the default model.
release of oxypurinol-7-riboside into hepatic vein | oxypurinol-7-riboside [cytosol] → oxypurinol-7-riboside [extracellular] | several | - | - | 17655371 Closed in the default model.
release of oxypurinol into portal blood | H+ [cytosol] + oxypurinol [cytosol] ⇌ H+ [extracellular] + oxypurinol [extracellular] | several | - | - | 17655371
uptake of oxypurinol by hepatocytes | oxypurinol [extracellular] → oxypurinol [cytosol] | several | - | SLC22A7 | 17655371 Closed in the default model.
uptake of allopurinol by the hepatocytes | allopurinol [extracellular] ⇌ allopurinol [cytosol] | several | - | SLC22A7 | 17655371
uptake of allopurinol by the enterocytes | Na+ [extracellular] + allopurinol [extracellular] → Na+ [cytosol] + allopurinol [cytosol] | several | - | SLC28A2 or SLC28A1 or SLC28A3 | 14625347, 17722647 Closed in the default model.
efflux of AM1Ac-cyclosporine into hepatic vein | AM1Ac (cyclosporine) [cytosol] → AM1Ac (cyclosporine) [extracellular] | several | - | - | 1788988, 8361996, 8595701, 3276417 Closed in the default model.
efflux of AM1c-glucuronide into bile | ATP [cytosol] + H2O [cytosol] + AM1c-glucuronide (cyclosporine) [cytosol] → ADP [cytosol] + H+ [cytosol] + Pi [cytosol] + AM1c-glucuronide (cyclosporine) [extracellular] | several | - | - | 8361996, 8595701, 3276417, 1788988 Closed in the default model.
release of S-carboxy ibuprofen glucuronide into hepatic vein | S-carboxy ibuprofen glucuronide [cytosol] → S-carboxy ibuprofen glucuronide [extracellular] | several | - | - | 9515184 Closed in the default model.
de-lactonization of cerivastatin-M31 to cerivastatin-M23 in hepatocytes | H+ + H2O + SAH + cerivastatin-M31 → SAM + cerivastatin-M23 | cytosol | - | - | 9172950, 11950779, 15801541 Closed in the default model.
efflux of cerivastatin-M23 into bile | ATP [cytosol] + H2O [cytosol] + cerivastatin-M23 [cytosol] → ADP [cytosol] + H+ [cytosol] + Pi [cytosol] + cerivastatin-M23 [extracellular] | several | - | ABCG2 | - Closed in the default model.
exit of cerivastatin-M23 into hepatic vein | cerivastatin-M23 [cytosol] → cerivastatin-M23 [extracellular] | several | - | - | 10976657 Closed in the default model.
exit of deoxy-fluvastatin-dinor into hepatic vein for excretion in urine | deoxy-fluvastatin-dinor [cytosol] → deoxy-fluvastatin-dinor [extracellular] | several | - | - | 8104114, 11368292 Closed in the default model.
efflux of N-desisopropyl-fluvastatin into bile for excretion into faeces | ATP [cytosol] + H2O [cytosol] + N-desisopropyl-fluvastatin [cytosol] → ADP [cytosol] + H+ [cytosol] + Pi [cytosol] + N-desisopropyl-fluvastatin [extracellular] | several | - | - | - Closed in the default model.
efflux of 31-O-Desmethyl,19-Hydroxy,37, 39-Epoxy-tacrolimus into bile | ATP [cytosol] + H2O [cytosol] + 31-O-Desmethyl,19-Hydroxy,37, 39-Epoxy-tacrolimus [cytosol] → ADP [cytosol] + H+ [cytosol] + Pi [cytosol] + 31-O-Desmethyl,19-Hydroxy,37, 39-Epoxy-tacrolimus [extracellular] | several | - | - | 10348790, 17965516, 12190331, 7534100 Closed in the default model.
exit of 31-O-Desmethyl,19-Hydroxy,37, 39-Epoxy-tacrolimus into hepatic vein | 31-O-Desmethyl,19-Hydroxy,37, 39-Epoxy-tacrolimus [cytosol] → 31-O-Desmethyl,19-Hydroxy,37, 39-Epoxy-tacrolimus [extracellular] | several | - | - | 10348790, 17965516, 12190331, 7534100 Closed in the default model.
exit of des-isopropyl-dihydro-fluvastatin-tetranor-glucuronide into hepatic vein for excretion in urine | des-isopropyl-dihydro-fluvastatin-tetranor-glucuronide [cytosol] → des-isopropyl-dihydro-fluvastatin-tetranor-glucuronide [extracellular] | several | - | - | 8104114, 11368292 Closed in the default model.
exit of des-isopropyl-dihydro-fluvastatin-tetranor into hepatic vein for excretion in urine | des-isopropyl-dihydro-fluvastatin-tetranor [cytosol] → des-isopropyl-dihydro-fluvastatin-tetranor [extracellular] | several | - | - | 8104114, 11368292 Closed in the default model.
efflux of glucuronide-conjugate of 3-methoxy-acetaminophen into hepatic vein | ATP [cytosol] + H2O [cytosol] + glucuronide-conjugate of 3-methoxy-acetaminophen [cytosol] → ADP [cytosol] + H+ [cytosol] + Pi [cytosol] + glucuronide-conjugate of 3-methoxy-acetaminophen [extracellular] | several | - | - | 1026559, 11215692 Closed in the default model.
efflux of glucuronide-thiomethyl-acetaminophen conjugate into hepatic vein | ATP [cytosol] + H2O [cytosol] + glucuronide-thiomethyl-acetaminophen conjugate [cytosol] → ADP [cytosol] + H+ [cytosol] + Pi [cytosol] + glucuronide-thiomethyl-acetaminophen conjugate [extracellular] | several | - | - | 1026559, 11215692 Closed in the default model.
uptake of ibuprofen-R into hepatocytes | urate [cytosol] + ibuprofen-R [extracellular] → urate [extracellular] + ibuprofen-R [cytosol] | several | - | - | 9918568, 21389119, 10462545, 18309312, 12883891 Closed in the default model.
thioesterification of ibuprofen_R in hepatocytes | ATP + CoA + ibuprofen-R → AMP + PPi + ibuprofen-CoA-R form | cytosol | 6.2.1.3 | ACSL1 | 10725307, 1859831, 8381432, 18988084 Closed in the default model.
chiral conversion of R to S form of iburpofen in hepatocytes | ibuprofen-CoA-R form → ibuprofen-CoA-S form | cytosol | 5.1.99.4 | AMACR | 8381432, 19949916 Closed in the default model.
hydrolysis of ibuprofen-CoA in hepatocytes | H2O + ibuprofen-CoA-S form → CoA + H+ + ibuprofen-S | cytosol | 3.1.2.2, 3.1.2.27, 3.1.2.- | ACOT8 or ACOT2 or ACOT11 or ACOT4 | 9299485 Closed in the default model.
biliary excretion of ibuprofen from hepatocytes | ATP [cytosol] + H2O [cytosol] + ibuprofen-S [cytosol] → ADP [cytosol] + H+ [cytosol] + Pi [cytosol] + ibuprofen-S [extracellular] | several | - | - | 20032540 Closed in the default model.
uptake of ibuprofen-S into hepatocytes | urate [cytosol] + ibuprofen-S [extracellular] → urate [extracellular] + ibuprofen-S [cytosol] | several | - | - | 9918568, 21389119, 10462545, 18309312, 12883891 Closed in the default model.
IBUP_Sitr | ibuprofen-S [cytosol] → ibuprofen-S [endoplasmic reticulum] | several | - | - | - Closed in the default model.
glucuronidation of ibuprofen in hepatocytes | UDP-glucuronate + ibuprofen-S → UDP + ibuprofen acyl glucuronide | endoplasmic reticulum | 2.4.1.17 | UGT2B7 or UGT1A9 or UGT1A3 | 21862693, 11154740, 10836148, 20926620 Closed in the default model.
IBUPGLUCitr | ibuprofen acyl glucuronide [endoplasmic reticulum] → ibuprofen acyl glucuronide [cytosol] | several | - | - | - Closed in the default model.
release of iboprofen acyl glucuronides into the portal blood | ATP [cytosol] + H2O [cytosol] + ibuprofen acyl glucuronide [cytosol] → ADP [cytosol] + H+ [cytosol] + Pi [cytosol] + ibuprofen acyl glucuronide [extracellular] | several | - | - | 19889793 Closed in the default model.
uptake of ibuprofen acyl glucuronide into hepatocytes | ibuprofen acyl glucuronide [extracellular] → ibuprofen acyl glucuronide [cytosol] | several | - | - | - Closed in the default model.
oxidation of S-ibuprofen to 1-hydroxy ibuprofen | H+ + NADPH + O2 + ibuprofen-S → H2O + NADP+ + 1-hydroxy S-ibuprofen | endoplasmic reticulum | 1.14.13.- | CYP2C9 | 12296989 Closed in the default model.
glucuronidation of 1-hydroxy ibuprofen | UDP-glucuronate + 1-hydroxy S-ibuprofen → UDP + 1-hydroxy S-ibuprofen-glucuronide | endoplasmic reticulum | 2.4.1.17 | UGT2B7 or UGT1A9 or UGT1A3 | 9515184 Closed in the default model.
1HIBUPGLUitr | 1-hydroxy S-ibuprofen-glucuronide [endoplasmic reticulum] → 1-hydroxy S-ibuprofen-glucuronide [cytosol] | several | - | - | - Closed in the default model.
release of 1-hydroxy S-ibuprofen-glucuronide into hepatic vein | 1-hydroxy S-ibuprofen-glucuronide [cytosol] → 1-hydroxy S-ibuprofen-glucuronide [extracellular] | several | - | - | 9515184 Closed in the default model.
1HIBUP_Sitr | 1-hydroxy S-ibuprofen [endoplasmic reticulum] → 1-hydroxy S-ibuprofen [cytosol] | several | - | - | - Closed in the default model.
release of 1-hydroxy-ibuprofen into hepatic vein | 1-hydroxy S-ibuprofen [cytosol] → 1-hydroxy S-ibuprofen [extracellular] | several | - | - | 9515184 Closed in the default model.
oxidation of S-ibuprofen to 2-hydroxy-ibuprofen in heaptocytes | H+ + NADPH + O2 + ibuprofen-S → H2O + NADP+ + 2-hydroxy-S-ibuprofen | endoplasmic reticulum | 1.14.13.-, 1.14.14.1 | CYP2C9 or CYP2C8 or CYP3A4 or CYP2C19 | 9296349, 12296989, 18787056 Closed in the default model.
glucuronidation of S-2-hydroxy ibuprofen | UDP-glucuronate + 2-hydroxy-S-ibuprofen → UDP + 2-hydroxy S-ibuprofen-glucuronide | endoplasmic reticulum | 2.4.1.17 | UGT2B7 or UGT1A9 or UGT1A3 | 9515184 Closed in the default model.
2HIBUPGLUC_Sitr | 2-hydroxy S-ibuprofen-glucuronide [endoplasmic reticulum] → 2-hydroxy S-ibuprofen-glucuronide [cytosol] | several | - | - | - Closed in the default model.
release of 2-hydroxy S-ibuprofen-glucuronide into hepatic vein | 2-hydroxy S-ibuprofen-glucuronide [cytosol] → 2-hydroxy S-ibuprofen-glucuronide [extracellular] | several | - | - | 9515184 Closed in the default model.
2HIBUP_Sitr | 2-hydroxy-S-ibuprofen [endoplasmic reticulum] → 2-hydroxy-S-ibuprofen [cytosol] | several | - | - | - Closed in the default model.
release of S-2-hydroxy-ibuprofen into hepatic vein | 2-hydroxy-S-ibuprofen [cytosol] → 2-hydroxy-S-ibuprofen [extracellular] | several | - | - | 9515184 Closed in the default model.
oxidation of S-ibuprofen to 3-hydroxy-ibuprofen in heaptocytes | H+ + NADPH + O2 + ibuprofen-S → H2O + NADP+ + 3-hydroxy S-ibuprofen | endoplasmic reticulum | 1.14.13.-, 1.14.14.1 | CYP2C9 or CYP2C8 or CYP3A4 or CYP2C19 | 9296349, 18787056 Closed in the default model.
glucuronidation of S-3-hydroxy ibuprofen | UDP-glucuronate + 3-hydroxy S-ibuprofen → UDP + 3-hydroxy S-ibuprofen-glucuronide | endoplasmic reticulum | 2.4.1.17 | UGT2B7 or UGT1A9 or UGT1A3 | 9515184 Closed in the default model.
3HIBUPGLUC_Sitr | 3-hydroxy S-ibuprofen-glucuronide [endoplasmic reticulum] → 3-hydroxy S-ibuprofen-glucuronide [cytosol] | several | - | - | - Closed in the default model.
release of 3-hydroxy S-ibuprofen-glucuronide into hepatic vein | 3-hydroxy S-ibuprofen-glucuronide [cytosol] → 3-hydroxy S-ibuprofen-glucuronide [extracellular] | several | - | - | 9515184 Closed in the default model.
3HIBUP_Sitr | 3-hydroxy S-ibuprofen [endoplasmic reticulum] → 3-hydroxy S-ibuprofen [cytosol] | several | - | - | - Closed in the default model.
release of S-3-hydroxy-ibuprofen into hepatic vein | 3-hydroxy S-ibuprofen [cytosol] → 3-hydroxy S-ibuprofen [extracellular] | several | - | - | 9515184 Closed in the default model.
oxidation of S-3-hydroxy ibuprofen to S-carboxy ibuprofen | O2 + 3-hydroxy S-ibuprofen → H+ + H2O + S-carboxy ibuprofen | cytosol | 1.14.13.- | CYP2C9 | 9515184, 12296989, 9296349 Closed in the default model.
release of S-carboxy ibuprofen into hepatic vein | S-carboxy ibuprofen [cytosol] → S-carboxy ibuprofen [extracellular] | several | - | - | 9515184 Closed in the default model.
CARIBUP_Sitr | S-carboxy ibuprofen [cytosol] → S-carboxy ibuprofen [endoplasmic reticulum] | several | - | - | - Closed in the default model.
glucuronidation of S-carboxy ibuprofen | UDP-glucuronate + S-carboxy ibuprofen → UDP + S-carboxy ibuprofen glucuronide | endoplasmic reticulum | 2.4.1.17 | UGT2B7 or UGT1A9 or UGT1A3 | 9515184 Closed in the default model.
passive diffusion of ibuprofen_S | ibuprofen-S [extracellular] → ibuprofen-S [cytosol] | several | - | - | 20726987 Closed in the default model.
taurine conjugation of S-ibuprofen | taurine + ibuprofen-CoA-S form → CoA + H+ + taurine conjugate of S-ibuprofen | cytosol | - | - | - Closed in the default model.
release of taurine conjugate of S-ibuprofen into hepatic vein | taurine conjugate of S-ibuprofen [cytosol] → taurine conjugate of S-ibuprofen [extracellular] | several | - | - | 9515184 Closed in the default model.
IBUP_Ritr | ibuprofen-R [cytosol] → ibuprofen-R [endoplasmic reticulum] | several | - | - | - Closed in the default model.
oxidation of R-ibuprofen to 2-hydroxy-ibuprofen in heaptocytes | H+ + NADPH + O2 + ibuprofen-R → H2O + NADP+ + 2-hydroxy-R-ibuprofen | endoplasmic reticulum | 1.14.13.-, 1.14.14.1 | CYP2C9 or CYP2C8 or CYP3A4 or CYP2C19 | 9296349, 18787056 Closed in the default model.
2HIBUP_Ritr | 2-hydroxy-R-ibuprofen [endoplasmic reticulum] → 2-hydroxy-R-ibuprofen [cytosol] | several | - | - | - Closed in the default model.
release of R-2-hydroxy-ibuprofen into hepatic vein | 2-hydroxy-R-ibuprofen [cytosol] → 2-hydroxy-R-ibuprofen [extracellular] | several | - | - | 9515184 Closed in the default model.
oxidation of R-ibuprofen to 3-hydroxy-ibuprofen in heaptocytes | H+ + NADPH + O2 + ibuprofen-R → H2O + NADP+ + 3-hydroxy R-ibuprofen | endoplasmic reticulum | 1.14.13.-, 1.14.14.1 | CYP2C9 or CYP2C8 or CYP3A4 or CYP2C19 | 9296349, 18787056 Closed in the default model.
3HIBUP_Ritr | 3-hydroxy R-ibuprofen [endoplasmic reticulum] → 3-hydroxy R-ibuprofen [cytosol] | several | - | - | - Closed in the default model.
release of R-3-hydroxy-ibuprofen into hepatic vein | 3-hydroxy R-ibuprofen [cytosol] → 3-hydroxy R-ibuprofen [extracellular] | several | - | - | 9515184 Closed in the default model.
oxidation of R-3-hydroxy ibuprofen to R-carboxy ibuprofen | O2 + 3-hydroxy R-ibuprofen → H+ + H2O + R-carboxy ibuprofen | cytosol | 1.14.13.- | CYP2C9 | 9515184, 12296989, 9296349 Closed in the default model.
release of R-carboxy ibuprofen into hepatic vein | R-carboxy ibuprofen [cytosol] → R-carboxy ibuprofen [extracellular] | several | - | - | 9515184 Closed in the default model.
passive diffusion of ibuprofen_R | ibuprofen-R [extracellular] → ibuprofen-R [cytosol] | several | - | - | 20726987 Closed in the default model.
uptake of Losartan-E3174 into hepatocytes via diffusion | Losartan-E3174/ losartan-M6 [extracellular] → Losartan-E3174/ losartan-M6 [cytosol] | several | - | - | 16029066 Closed in the default model.
efflux of Losartan-N1-glucuronide into hepatic vein | Losartan-N1-glucuronide [cytosol] → Losartan-N1-glucuronide [extracellular] | several | - | - | 9918907, 16029066, 9518174, 1352222 Closed in the default model.
efflux of Losartan-M1 into hepatic vein | Losartan-M1 [cytosol] → Losartan-M1 [extracellular] | several | - | - | 9918907, 16029066, 9518174, 1352222 Closed in the default model.
efflux of Losartan-M2 into hepatic vein | Losartan-M2 [cytosol] → Losartan-M2 [extracellular] | several | - | - | 9918907, 16029066, 9518174, 1352222 Closed in the default model.
efflux of Losartan-M4 (glucuronide derivative) into hepatic vein | Losartan-M4 (glucuronide derivative) [cytosol] → Losartan-M4 (glucuronide derivative) [extracellular] | several | - | - | 9918907, 16029066, 9518174, 1352222 Closed in the default model.
efflux of Losartan-M5 into hepatic vein | Losartan-M5 [cytosol] → Losartan-M5 [extracellular] | several | - | - | 9918907, 16029066, 9518174, 1352222 Closed in the default model.
uptake of Losartan-N2-glucuronide / Losartan-M7 into hepatocytes via diffusion | Losartan-N2-glucuronide / Losartan-M7 [extracellular] → Losartan-N2-glucuronide / Losartan-M7 [cytosol] | several | - | - | 16029066 Closed in the default model.
efflux of N-desmethyl-rosuvastatin into bile | ATP [cytosol] + H2O [cytosol] + N-desmethyl-rosuvastatin [cytosol] → ADP [cytosol] + H+ [cytosol] + Pi [cytosol] + N-desmethyl-rosuvastatin [extracellular] | several | - | ABCG2 | - Closed in the default model.
oxidation of nifepine to nitropyridine metabolite in hepatocytes | NADP+ + nifedipine → H+ + NADPH + Nitropyridine metabolite of nifedipine | cytosol | - | - | 3203042, 12814972, 3609112 Closed in the default model.
exit of nitropyridine metabolite of nifedipine into portal vein | Nitropyridine metabolite of nifedipine [cytosol] → Nitropyridine metabolite of nifedipine [extracellular] | several | - | - | 3203042 Closed in the default model.
NFDNPYitr | Nitropyridine metabolite of nifedipine [cytosol] → Nitropyridine metabolite of nifedipine [endoplasmic reticulum] | several | - | - | - Closed in the default model.
demethylation of nitropyridine metabolite of nifedipine in hepatocytes | SAH + Nitropyridine metabolite of nifedipine → SAM + acid metabolite of nifedipine | endoplasmic reticulum | - | - | 3203042, 12814972, 3609112 Closed in the default model.
oxidation of acid metabolite of nifedipine in hepatocytes | H+ + NADPH + O2 + acid metabolite of nifedipine → H2O + NADP+ + hydroxy metabolite of nifedipine | endoplasmic reticulum | 1.14.13.-, 1.14.14.1 | CYP3A5 or CYP3A4 | 3203042, 12814972, 3609112 Closed in the default model.
NFDOHitr | hydroxy metabolite of nifedipine [endoplasmic reticulum] → hydroxy metabolite of nifedipine [cytosol] | several | - | - | - Closed in the default model.
lactonization of hydroxy metabolite of nifedipine in hepatocytes | H+ + hydroxy metabolite of nifedipine → H2O + lactone form of nifedipine | cytosol | - | - | 3203042, 12814972, 3609112 Closed in the default model.
exit of lactone form of nifedipine into portal vein | lactone form of nifedipine [cytosol] → lactone form of nifedipine [extracellular] | several | - | - | 3203042 Closed in the default model.
exit of hydroxy metabolite of nifedipine into portal vein | hydroxy metabolite of nifedipine [cytosol] → hydroxy metabolite of nifedipine [extracellular] | several | - | - | 3203042 Closed in the default model.
NFDACitr | acid metabolite of nifedipine [endoplasmic reticulum] → acid metabolite of nifedipine [cytosol] | several | - | - | - Closed in the default model.
exit of acid metabolite of nifedipine into portal vein | acid metabolite of nifedipine [cytosol] → acid metabolite of nifedipine [extracellular] | several | - | - | 3203042 Closed in the default model.
efflux of pitavastatin-M3 into bile | ATP [cytosol] + H2O [cytosol] + pitavastatin-M3 [cytosol] → ADP [cytosol] + H+ [cytosol] + Pi [cytosol] + pitavastatin-M3 [extracellular] | several | - | ABCG2 | - Closed in the default model.
efflux of rosuvastatin-5S-lactone into bile | ATP [cytosol] + H2O [cytosol] + rosuvastatin-5S-lactone [cytosol] → ADP [cytosol] + H+ [cytosol] + Pi [cytosol] + rosuvastatin-5S-lactone [extracellular] | several | - | ABCG2 | - Closed in the default model.
conversion of lactone to open acid form of rosuvastatin | 2 H2O + rosuvastatin-5S-lactone → 2 H+ + rosuvastatin | cytosol | 3.1.1.81 | PON3 | 14693307, 11256847, 22108655, 11950779, 15801541 Closed in the default model.
efflux of rosuvastatin by BCRP from the enterocytes into lumen | ATP [cytosol] + H2O [cytosol] + rosuvastatin [cytosol] → ADP [cytosol] + H+ [cytosol] + Pi [cytosol] + rosuvastatin [extracellular] | several | - | ABCG2 | - Closed in the default model.
uptake of rosuvastatin by enterocytes | HCO3- [cytosol] + rosuvastatin [extracellular] → HCO3- [extracellular] + rosuvastatin [cytosol] | several | - | SLCO1A2 or SLCO2B1 | - Closed in the default model.
uptake of 3-hydroxy pravastatin by hepatocytes | HCO3- [cytosol] + 3'-S-hydroxy-pravastatin [extracellular] ⇌ HCO3- [extracellular] + 3'-S-hydroxy-pravastatin [cytosol] | several | - | SLCO1B1 or SLCO2B1 | 17177112
efflux of 3-S-hydroxy-pravastatin into bile | ATP [cytosol] + H2O [cytosol] + 3'-S-hydroxy-pravastatin [cytosol] → ADP [cytosol] + H+ [cytosol] + Pi [cytosol] + 3'-S-hydroxy-pravastatin [extracellular] | several | - | ABCC2 or ABCB11 or ABCG2 | 16714062, 17177112 Closed in the default model.
3-hydroxy pravastatin exit into portal blood | 3'-S-hydroxy-pravastatin [cytosol] → 3'-S-hydroxy-pravastatin [extracellular] | several | - | - | 11192473 Closed in the default model.
3HPVSCOAhc | ATP + CoA + 3'-S-hydroxy-pravastatin → AMP + PPi + 3'-S-hydroxy-pravastatin-CoA | cytosol | - | - | -
3HPVSCOAitm | 3'-S-hydroxy-pravastatin-CoA [mitochondria] ⇌ 3'-S-hydroxy-pravastatin-CoA [cytosol] | several | - | - | -
3HPVSCOAitx | 3'-S-hydroxy-pravastatin-CoA [cytosol] → 3'-S-hydroxy-pravastatin-CoA [peroxisome] | several | - | - | - Closed in the default model.
beta oxidation of 3-S-hydroxy-pravastatin-CoA to tetranor-CoA in hepatocytes, peroxisomes | 2 CoA + 2 H2O + 2 NAD+ + O2 + 3'-S-hydroxy-pravastatin-CoA → 2 acetyl-CoA + 2 H+ + 2 H2O2 + 2 NADH + 3'-S-hydroxy-pravastatin-tetranor-CoA | peroxisome | 1.3.3.6, 4.2.1.17, 1.1.1.35, 2.3.1.16 | ACAA1 or EHHADH or HSD17B4 or ACOX1 | 1680649 Closed in the default model.
3HPVSTETCOAitx | 3'-S-hydroxy-pravastatin-tetranor-CoA [peroxisome] → 3'-S-hydroxy-pravastatin-tetranor-CoA [cytosol] | several | - | - | - Closed in the default model.
exit of rosuvastatin into hepatic vein | rosuvastatin [cytosol] → rosuvastatin [extracellular] | several | - | - | 11256847, 14693307 Closed in the default model.
RSVitr | rosuvastatin [cytosol] → rosuvastatin [endoplasmic reticulum] | several | - | - | - Closed in the default model.
demethylation of rosuvastatin in hepatocytes | H+ + NADPH + O2 + 2 SAH + rosuvastatin → H2O2 + NADP+ + 2 SAM + N-desmethyl-rosuvastatin | endoplasmic reticulum | 1.14.13.- | CYP2C9 or CYP2C19 | 14693307, 11256847, 22108655 Closed in the default model.
glucuronidation of rosuvastatin in hepatocytes | 2 UDP-glucuronate + rosuvastatin → 2 UDP + rosuvastatin-glucuronide | endoplasmic reticulum | - | - | 14693307, 11256847, 22108655
spontaneous conversion to rosuvastatin-5S-lactone in hepatocytes | rosuvastatin-glucuronide → 2 glucuronate + rosuvastatin-5S-lactone | endoplasmic reticulum | - | - | 14693307, 11256847, 22108655, 11950779, 15801541 Closed in the default model.
beta-glucuronidase of rosuvastatin-glucuronide in hepatocytes | 2 H2O + rosuvastatin-glucuronide → 2 glucuronate + 2 H+ + rosuvastatin | endoplasmic reticulum | - | - | 14693307, 11256847, 22108655, 11950779, 15801541
efflux of thiomethyl-sulphoxide-acetaminophen-glucuronide into hepatic vein | ATP [cytosol] + H2O [cytosol] + thiomethyl-sulphoxide-acetaminophen-glucuronide [cytosol] → ADP [cytosol] + H+ [cytosol] + Pi [cytosol] + thiomethyl-sulphoxide-acetaminophen-glucuronide [extracellular] | several | - | - | 1026559, 11215692 Closed in the default model.
3ISPVSitr | 3-alpha-iso-pravastatin [endoplasmic reticulum] → 3-alpha-iso-pravastatin [cytosol] | several | - | - | - Closed in the default model.
efflux of 3-alpha-iso-pravastatin into bile | ATP [cytosol] + H2O [cytosol] + 3-alpha-iso-pravastatin [cytosol] → ADP [cytosol] + H+ [cytosol] + Pi [cytosol] + 3-alpha-iso-pravastatin [extracellular] | several | - | ABCC2 or ABCB11 or ABCG2 | 16714062, 17177112 Closed in the default model.